ecoli-GEM-notannoted (hongzhonglu/AlphaGEM): Murein Recycling
Organism: Escherichia coli str. K-12 substr. MG1655
38 reactions and 40 genes.
The model file names no subsystems; reactions are grouped by the subsystem or pathway that their identifiers have in BiGG, VMH, KEGG or MetaCyc, so a group may be only a fragment of its pathway.

reaction | equation | compartment | EC | gene rule | PMID
D-alanine-D-alanine dipeptidase | H2O + D-Alanyl-D-alanine -> 2 D-Alanine | cytoplasm | 3.4.13.22 | ddpX [b1488] | -
murein D,D-endopeptidase (murein5px4p) (periplasm) | H2O + two disacharide linked murein units, pentapeptide crosslinked tetrapeptide (A2pm->D-ala) (middle of chain) -> two linked disacharide pentapeptide and tetrapeptide murein units (uncrosslinked, middle of chain) | peroxisome | - | dacB [b3182] or mepA [b2328] or pbpG [b2134] or mepS [b2175] or ampH [b0376] or mepH [b1655] or mepM [b1856] | -
murein D,D-endopeptidase (murein4px4px4p) (periplasm) | H2O + three disacharide linked murein units (tetrapeptide crosslinked tetrapeptide (A2pm->D-ala) & tetrapeptide corsslinked tetrapeptide (A2pm->D-ala)) (middle of chain) -> three disacharide linked murein units (tetrapeptide crosslinked tetrapeptide (A2pm->D-ala), one uncrosslinked tetrapaptide) (middle of chain) | peroxisome | - | dacB [b3182] or mepA [b2328] or pbpG [b2134] or ampH [b0376] or mepS [b2175] or mepH [b1655] or mepM [b1856] | -
murein lytic transglycosylase (murein4px4p4p) (periplasm) | three disacharide linked murein units (tetrapeptide crosslinked tetrapeptide (A2pm->D-ala), one uncrosslinked tetrapaptide) (middle of chain) -> N-Acetyl-D-glucosamine(anhydrous)N-Acetylmuramyl-tetrapeptide + two disacharide linked murein units, tetrapeptide corsslinked tetrapeptide (A2pm->D-ala) (middle of chain) | peroxisome | - | slt [b4392] or mltA [b2813] or mltB [b2701] or emtA [b1193] or mltC [b2963] or mltF [b2558] or mltD [b0211] or mltG [b1097] | -
N-Acetyl-D-glucosamine(anhydrous)N-Acetylmuramyl-tetrapeptide amidase (periplasm) | N-Acetyl-D-glucosamine(anhydrous)N-Acetylmuramyl-tetrapeptide + H2O -> L-alanine-D-glutamate-meso-2,6-diaminoheptanedioate-D-alanine + N-Acetyl-D-glucosamine(anhydrous)N-Acetylmuramic acid | peroxisome | - | amiC [b2817] or amiB [b4169] or amiA [b2435] or amiD [b0867] | -
tetrapeptide (LalaDgluMdapDala) transport via ABC system (periplasm) | L-alanine-D-glutamate-meso-2,6-diaminoheptanedioate-D-alanine [peroxisome] + H2O [cytoplasm] + ATP [cytoplasm] -> L-alanine-D-glutamate-meso-2,6-diaminoheptanedioate-D-alanine [cytoplasm] + H+ [cytoplasm] + Phosphate [cytoplasm] + ADP [cytoplasm] | several | - | (oppA [b1243] and oppF [b1247] and oppB [b1244] and oppC [b1245] and oppD [b1246]) or (yejA [b2177] and yejF [b2180] and yejB [b2178] and yejE [b2179]) | -
tetrapeptide L,D-carboxypeptidase | L-alanine-D-glutamate-meso-2,6-diaminoheptanedioate-D-alanine + H2O -> L-alanine-D-glutamate-meso-2,6-diaminoheptanedioate + D-Alanine | cytoplasm | - | ldcA [b1192] | -
L-alanyl-gamma-D-glutamyl-meso-diaminopimelate hydrolase | L-alanine-D-glutamate-meso-2,6-diaminoheptanedioate + H2O -> meso-2,6-Diaminoheptanedioate + L-alanine-D-glutamate | cytoplasm | - | mpaA [b1326] | -
L-alanyl-gamma-glutamate epimerase | L-alanine-D-glutamate <-> L-alanine-L-glutamate | cytoplasm | 5.1.1.20 | ycjG [b1325] | -
L-alanyl-gamma-L-glutamate peptidase | H2O + L-alanine-L-glutamate -> L-Glutamate + L-Alanine | cytoplasm | 3.4.13.18 | pepD [b0237] | -
UDP-N-acetylmuramate:L-alanyl-gamma-D-glutamyl-meso-diaminopimelate ligase | L-alanine-D-glutamate-meso-2,6-diaminoheptanedioate + ATP + UDP-N-acetylmuramate -> H+ + Phosphate + ADP + UDP-N-acetylmuramoyl-L-alanyl-D-gamma-glutamyl-meso-2,6-diaminopimelate | cytoplasm | - | mpl [b4233] | -
UDP-N-acetylmuramate:L-alanyl-gamma-D-glutamyl-meso-diaminopimelate-D-alanine ligase | L-alanine-D-glutamate-meso-2,6-diaminoheptanedioate-D-alanine + ATP + UDP-N-acetylmuramate -> H+ + Phosphate + ADP + UDP-N-acetylmuramoyl-L-alanyl-D-gamma-glutamyl-meso-2,6-diaminopimelate-D-alanine | cytoplasm | - | mpl [b4233] | -
UDP-N-acetylmuramoyl-L-alanyl-D-gamma-glutamyl-meso-2,6-diaminopimelate-D-alanine L,D-carboxypeptidase | H2O + UDP-N-acetylmuramoyl-L-alanyl-D-gamma-glutamyl-meso-2,6-diaminopimelate-D-alanine -> D-Alanine + UDP-N-acetylmuramoyl-L-alanyl-D-gamma-glutamyl-meso-2,6-diaminopimelate | cytoplasm | - | ldcA [b1192] | -
tetrapeptide L,D-carboxypeptidase (periplasm) | L-alanine-D-glutamate-meso-2,6-diaminoheptanedioate-D-alanine + H2O -> L-alanine-D-glutamate-meso-2,6-diaminoheptanedioate + D-Alanine | peroxisome | - | mepS [b2175] | -
tripeptide (LalaDgluMdap) transport via ABC system (periplasm) | L-alanine-D-glutamate-meso-2,6-diaminoheptanedioate [peroxisome] + H2O [cytoplasm] + ATP [cytoplasm] -> L-alanine-D-glutamate-meso-2,6-diaminoheptanedioate [cytoplasm] + H+ [cytoplasm] + Phosphate [cytoplasm] + ADP [cytoplasm] | several | - | (oppC [b1245] and oppF [b1247] and oppB [b1244] and mppA [b1329] and oppD [b1246]) or (yejA [b2177] and yejF [b2180] and yejB [b2178] and yejE [b2179]) or (oppC [b1245] and oppF [b1247] and oppD [b1246] and oppB [b1244] and oppA [b1243]) | -
GlcNAc-anhMurNAc transport in via proton symport (periplasm) | N-Acetyl-D-glucosamine(anhydrous)N-Acetylmuramic acid [peroxisome] + H+ [peroxisome] -> N-Acetyl-D-glucosamine(anhydrous)N-Acetylmuramic acid [cytoplasm] + H+ [cytoplasm] | several | - | ampG [b0433] | -
N-Acetyl-D-glucosamine(anhydrous)N-Acetylmuramyl beta -1,4-N-acetylglucosaminidase | N-Acetyl-D-glucosamine(anhydrous)N-Acetylmuramic acid + H2O -> 1,6-anhydrous-N-Acetylmuramate + N-Acetyl-D-glucosamine | cytoplasm | - | nagZ [b1107] | -
1,6-anhydrous-N-Acetylmuramate kinase | 1,6-anhydrous-N-Acetylmuramate + H2O + ATP -> N-acetylmuramate 6-phosphate + H+ + ADP | cytoplasm | - | anmK [b1640] | -
N-acetylglucosamine kinase | N-Acetyl-D-glucosamine + ATP -> H+ + ADP + N-Acetyl-D-glucosamine 6-phosphate | cytoplasm | 2.7.1.59 | nagK [b1119] | -
GlcNAc-anhMurNAc tetrapeptide transport in via proton symport (periplasm) | N-Acetyl-D-glucosamine(anhydrous)N-Acetylmuramyl-tetrapeptide [peroxisome] + H+ [peroxisome] -> N-Acetyl-D-glucosamine(anhydrous)N-Acetylmuramyl-tetrapeptide [cytoplasm] + H+ [cytoplasm] | several | - | ampG [b0433] | -
N-Acetyl-D-glucosamine(anhydrous)N-Acetylmuramyl-tetrapeptide amidase | N-Acetyl-D-glucosamine(anhydrous)N-Acetylmuramyl-tetrapeptide + H2O -> L-alanine-D-glutamate-meso-2,6-diaminoheptanedioate-D-alanine + N-Acetyl-D-glucosamine(anhydrous)N-Acetylmuramic acid | cytoplasm | - | ampD [b0110] | -
N-Acetyl-D-glucosamine(anhydrous)N-Acetylmuramyl-tetrapeptide L,D-carboxypeptidase | N-Acetyl-D-glucosamine(anhydrous)N-Acetylmuramyl-tetrapeptide + H2O -> N-Acetyl-D-glucosamine(anhydrous)N-Acetylmuramyl-tripeptide + D-Alanine | cytoplasm | - | ldcA [b1192] | -
N-Acetyl-D-glucosamine(anhydrous)N-Acetylmuramyl-tripeptide amidase | N-Acetyl-D-glucosamine(anhydrous)N-Acetylmuramyl-tripeptide + H2O -> L-alanine-D-glutamate-meso-2,6-diaminoheptanedioate + N-Acetyl-D-glucosamine(anhydrous)N-Acetylmuramic acid | cytoplasm | - | ampD [b0110] | -
N-Acetyl-D-glucosamine(anhydrous)N-Acetylmuramyl-tripeptide beta -1,4-N-acetylglucosaminidase | N-Acetyl-D-glucosamine(anhydrous)N-Acetylmuramyl-tripeptide + H2O -> 1,6-anhydrous-N-Acetylmuramyl-tripeptide + N-Acetyl-D-glucosamine | cytoplasm | - | nagZ [b1107] | -
anhydrous-N-Acetylmuramyl-tripeptide amidase | 1,6-anhydrous-N-Acetylmuramyl-tripeptide + H2O -> L-alanine-D-glutamate-meso-2,6-diaminoheptanedioate + 1,6-anhydrous-N-Acetylmuramate | cytoplasm | - | ampD [b0110] | -
N-Acetyl-D-glucosamine(anhydrous)N-Acetylmuramyl-tetrapeptide beta -1,4-N-acetylglucosaminidase | N-Acetyl-D-glucosamine(anhydrous)N-Acetylmuramyl-tetrapeptide + H2O -> 1,6-anhydrous-N-Acetylmuramyl-tetrapeptide + N-Acetyl-D-glucosamine | cytoplasm | - | nagZ [b1107] | -
anhydrous-N-Acetylmuramyl-tetrapeptide L,D-carboxypeptidase | 1,6-anhydrous-N-Acetylmuramyl-tetrapeptide + H2O -> 1,6-anhydrous-N-Acetylmuramyl-tripeptide + D-Alanine | cytoplasm | - | ldcA [b1192] | -
anhydrous-N-Acetylmuramyl-tetrapeptide amidase | 1,6-anhydrous-N-Acetylmuramyl-tetrapeptide + H2O -> L-alanine-D-glutamate-meso-2,6-diaminoheptanedioate-D-alanine + 1,6-anhydrous-N-Acetylmuramate | cytoplasm | - | ampD [b0110] | -
N-Acetyl-D-glucosamine(anhydrous)N-Acetylmuramyl-tetrapeptide L,D-carboxypeptidase (periplasmic) | N-Acetyl-D-glucosamine(anhydrous)N-Acetylmuramyl-tetrapeptide + H2O -> N-Acetyl-D-glucosamine(anhydrous)N-Acetylmuramyl-tripeptide + D-Alanine | peroxisome | - | mepS [b2175] | -
GlcNAc-anhMurNAc tripeptide transport in via proton symport (periplasm) | N-Acetyl-D-glucosamine(anhydrous)N-Acetylmuramyl-tripeptide [peroxisome] + H+ [peroxisome] -> N-Acetyl-D-glucosamine(anhydrous)N-Acetylmuramyl-tripeptide [cytoplasm] + H+ [cytoplasm] | several | - | ampG [b0433] | -
N-Acetyl-D-glucosamine(anhydrous)N-Acetylmuramyl-tripeptide amidase (periplasm) | N-Acetyl-D-glucosamine(anhydrous)N-Acetylmuramyl-tripeptide + H2O -> L-alanine-D-glutamate-meso-2,6-diaminoheptanedioate + N-Acetyl-D-glucosamine(anhydrous)N-Acetylmuramic acid | peroxisome | - | amiB [b4169] or amiA [b2435] or amiC [b2817] or amiD [b0867] | -
murein D,D-endopeptidase (murein4px4p) (periplasm) | H2O + two disacharide linked murein units, tetrapeptide corsslinked tetrapeptide (A2pm->D-ala) (middle of chain) -> two linked disacharide tetrapeptide murein units (uncrosslinked, middle of chain) | peroxisome | - | dacB [b3182] or mepA [b2328] or pbpG [b2134] or mepH [b1655] or mepM [b1856] or mepS [b2175] or ampH [b0376] | -
murein lytic transglycosylase (murein4p4p) (periplasm) | two linked disacharide tetrapeptide murein units (uncrosslinked, middle of chain) -> 2 N-Acetyl-D-glucosamine(anhydrous)N-Acetylmuramyl-tetrapeptide | peroxisome | - | mltC [b2963] or slt [b4392] or mltA [b2813] or mltB [b2701] or emtA [b1193] or mltF [b2558] or mltD [b0211] or mltG [b1097] | -
murein L,D-endopeptidase (murein3px3p) (periplasm) | H2O + two disacharide linked murein units, tripeptide crosslinked tripeptide (A2pm->A2pm) (middle of chain) -> two linked disacharide tripeptide murein units (uncrosslinked, middle of chain) | peroxisome | - | mepA [b2328] | -
murein lytic transglycosylase (murein3p3p) (periplasm) | two linked disacharide tripeptide murein units (uncrosslinked, middle of chain) -> 2 N-Acetyl-D-glucosamine(anhydrous)N-Acetylmuramyl-tripeptide | peroxisome | - | slt [b4392] or mltA [b2813] or mltB [b2701] or emtA [b1193] or mltC [b2963] or mltF [b2558] or mltD [b0211] or mltG [b1097] | -
murein L,D-endopeptidase (murein5px3p) (periplasm) | H2O + two disacharide linked murein units, pentapeptide corsslinked tripeptide (A2pm->A2pm) (middle of chain) -> two linked disacharide pentapeptide and tripeptide murein units (uncrosslinked, middle of chain) | peroxisome | - | mepA [b2328] | -
murein D,D-endopeptidase (murein3px4p) (periplasm) | H2O + two disacharide linked murein units, tripeptide crosslinked tetrapeptide (A2pm->D-ala) (middle of chain) -> two linked disacharide tetrapeptide and tripeptide murein units (uncrosslinked, middle of chain) | peroxisome | - | dacB [b3182] or mepA [b2328] or pbpG [b2134] or mepH [b1655] or mepM [b1856] or mepS [b2175] or ampH [b0376] | -
murein lytic transglycosylase (murein4p3p) (periplasm) | two linked disacharide tetrapeptide and tripeptide murein units (uncrosslinked, middle of chain) -> N-Acetyl-D-glucosamine(anhydrous)N-Acetylmuramyl-tripeptide + N-Acetyl-D-glucosamine(anhydrous)N-Acetylmuramyl-tetrapeptide | peroxisome | - | mltC [b2963] or slt [b4392] or mltA [b2813] or mltB [b2701] or emtA [b1193] or mltF [b2558] or mltD [b0211] or mltG [b1097] | -

Genes: nagK, mpaA, ycjG, ampD, pepD, amiC, amiB, amiA, amiD, ldcA, oppC, oppF, oppB, mppA, oppD, yejA, yejF, yejB, yejE, oppA, ampG, mepS, anmK, nagZ, ddpX, slt, mltA, mltB, emtA, mltC, mltF, mltD, mltG, dacB, mepA, pbpG, ampH, mepH, mepM, mpl